Cardiolipin Biosynthesis CL(a-13:0/i-20:0/a-17:0/a-17:0)[rac] (SMP0526729)

Organism: Mus musculus
Category: Metabolite Pathway / Metabolic

Summary:
Cardiolipin (CL) is an important component of the inner mitochondrial membrane where it constitutes about 20% of the total lipid composition. It is essential for the optimal function of numerous enzymes that are involved in mitochondrial energy metabolism (Wikipedia). Cardiolipin biosynthesis occurs mainly in the mitochondria, but there also exists an alternative synthesis route for CDP-diacylglycerol that takes place in the endoplasmic reticulum. This second route may supplement this pathway. All membrane-localized enzymes are coloured dark green in the image. First, dihydroxyacetone phosphate (or glycerone phosphate) from glycolysis is used by the cytosolic enzyme glycerol-3-phosphate dehydrogenase [NAD(+)] to synthesize sn-glycerol 3-phosphate. Second, the mitochondrial outer membrane enzyme glycerol-3-phosphate acyltransferase esterifies an acyl-group to the sn-1 position of sn-glycerol 3-phosphate to form 1-acyl-sn-glycerol 3-phosphate (lysophosphatidic acid or LPA). Third, the enzyme 1-acyl-sn-glycerol-3-phosphate acyltransferase converts LPA into phosphatidic acid (PA or 1,2-diacyl-sn-glycerol 3-phosphate) by esterifying an acyl-group to the sn-2 position of the glycerol backbone. PA is then transferred to the inner mitochondrial membrane to continue cardiolipin synthesis. Fourth, magnesium-dependent phosphatidate cytidylyltransferase catalyzes the conversion of PA into CDP-diacylglycerol. Fifth, CDP-diacylglycerol--glycerol-3-phosphate 3-phosphatidyltransferase synthesizes phosphatidylglycerophosphate (PGP). Sixth, phosphatidylglycerophosphatase and protein-tyrosine phosphatase dephosphorylates PGP to form phosphatidylglycerol (PG). Last, cardiolipin synthase catalyzes the synthesis of cardiolipin by transferring a phosphatidyl group from a second CDP-diacylglycerol to PG. It requires a divalent metal cation cofactor.

Reactions among these elements:
1. Dihydroxyacetone phosphate + NADH => Glycerol 3-phosphate + NAD; catalysed by Glycerol-3-phosphate dehydrogenase [NAD(+)], cytoplasmic (Gpd1)
2. Anteisotridecanoyl-CoA + Glycerol 3-phosphate => Coenzyme A + LysoPA(a-13:0/0:0); catalysed by Glycerol-3-phosphate acyltransferase
3. LysoPA(a-13:0/0:0) + Isoeicosanoyl-CoA => PA(a-13:0/i-20:0) + Coenzyme A; catalysed by 1-Acyl-sn-glycerol-3-phosphate acyltransferase epsilon
4. Cytidine triphosphate + PA(a-13:0/i-20:0) => Pyrophosphate + CDP-DG(a-13:0/i-20:0); catalysed by Phosphatidate cytidylyltransferase 2
5. CDP-DG(a-13:0/i-20:0) + Glycerol 3-phosphate => PGP(a-13:0/i-20:0) + Cytidine monophosphate; catalysed by CDP-diacylglycerol--glycerol-3-phosphate 3-phosphatidyltransferase, mitochondrial

Proteins:
Glycerol-3-phosphate dehydrogenase [NAD(+)], cytoplasmic (Gpd1, P13707); Glycerol-3-phosphate dehydrogenase [NAD(+)], cytoplasmic (Gpd1, Q5DTS5); 1-Acyl-sn-glycerol-3-phosphate acyltransferase epsilon (Agpat5, Q9D1E8); 1-acyl-sn-glycerol-3-phosphate acyltransferase epsilon (Agpat5, Q8CGN6); Phosphatidate cytidylyltransferase 2 (Cds2, Q99L43); Phosphatidate cytidylyltransferase 2 (Cds2, Q6NSU1); CDP-diacylglycerol--glycerol-3-phosphate 3-phosphatidyltransferase, mitochondrial (Pgs1, Q8BHF7); CDP-diacylglycerol--glycerol-3-phosphate 3-phosphatidyltransferase, mitochondrial (Pgs1, Q8R4R7); Phosphatidylglycerophosphatase and protein-tyrosine phosphatase 1 (Ptpmt1, Q66GT5); Phosphatidylglycerophosphatase and protein-tyrosine phosphatase 1 (Ptpmt1, Q9D622); Glycerol-3-phosphate acyltransferase; Cardiolipin synthase

Genes in the diagram:
Gpam, Crls1

Metabolites:
Anteisotridecanoyl-CoA; CDP-DG(a-13:0/i-20:0); CDP-DG(a-17:0/a-17:0); Coenzyme A; Cytidine monophosphate; Cytidine triphosphate; Dihydroxyacetone phosphate; Glycerol 3-phosphate; Hydrogen Ion; Isoeicosanoyl-CoA; LysoPA(a-13:0/0:0); NAD; NADH; PA(a-13:0/i-20:0); PG(16:0/16:0); PGP(a-13:0/i-20:0); Phosphate; Pyrophosphate; Water

References:
PMID 3027100, PMID 3755721, PMID 3015943, PMID 1721057, PMID 16682971, PMID 16141072